EMBL GEMs Acetanaerobacterium elongatum CGMCC 1 5012: Fructose and mannose metabolism
Organism: Acetanaerobacterium elongatum CGMCC 1 5012
3 reactions and 3 genes.
The model file names no subsystems; reactions are grouped by the subsystem or pathway that their identifiers have in BiGG, VMH, KEGG or MetaCyc, so a group may be only a fragment of its pathway.

reaction | equation | compartment | EC | gene rule | PMID
D Fructose 1 phosphate D glyceraldehyde 3 phosphate lyase | D-Fructose 1-phosphate <=> Dihydroxyacetone phosphate + D-Glyceraldehyde | cytosol | 4.1.2.13 | WP_092638662.1 | -
Mannose 1 phosphate guanylyltransferase | GTP + H+ + D-Mannose 1-phosphate => GDP-D-mannose + Diphosphate | cytosol | 2.7.7.13 | WP_092640698.1 | -
D sorbitol dehydrogenase  D fructose producing | Nicotinamide adenine dinucleotide + D-Sorbitol => D-Fructose + H+ + Nicotinamide adenine dinucleotide - reduced | cytosol | 1.1.1.15 | WP_092642275.1 | -